nicotine degradation II (pyrrolidine pathway) in Clostridiales bacterium
Subsystem of Generated by homology with MetaCyc database (JunGeng/Microbiota-D3), a genome-scale metabolic model of Clostridiales bacterium. It holds 3 reactions and 2 genes.

reaction | equation | compartment | EC | gene rule | PMID
RXN-13088: pesudooxynicotine oxidase;pseudooxynicotine oxidase | pseudooxynicotine + oxygen + H2O → 4-oxo-4-(pyridin-3-yl)butanal + hydrogen peroxide + methylamine | system | 1.4.3.24 | WP_008726831.1 or WP_008726833.1 | -
RXN-13089: 3-succinoylsemialdehyde-pyridine dehydrogenase | 4-oxo-4-(pyridin-3-yl)butanal + NADP+ + H2O → 4-oxo-4-(3-pyridyl)-butanoate + NADPH + 2 H+ | system | 1.2.1.83 | WP_008726831.1 or WP_008726833.1 | -
RXN-13076: nicotine dehydrogenase | an oxidized electron carrier + (S)-nicotine → N-methylmyosmine + A(H2) | system | - | WP_008726831.1 or WP_008726833.1 | 19060159

Genes: WP_008726831.1, WP_008726833.1